136 (SBRG/bigg_models): Membrane Lipid Metabolism
Organism: an organism or community that the file does not name
52 reactions and 15 genes.

reaction | equation | compartment | EC | gene rule | PMID
TDECOAI | Tetradecenoyl-CoA (n-C14:1CoA) => trans-Tetradec-2-enoyl-CoA | cytosol | - | ECIAI39_3149 | -
ACOAD6f: Acyl-CoA dehydrogenase (tetradecanoyl-CoA) | Tetradecanoyl-CoA (n-C14:0CoA) + FAD <=> trans-Tetradec-2-enoyl-CoA + FADH2 | cytosol | 1.3.3.6, 1.3.8.7, 1.3.8.8 | ECIAI39_0431 | -
CTECOAI6: 3-cis-2-trans-enoyl-CoA isomerase | Tetradecenoyl-CoA (n-C14:1CoA) <=> trans-Tetradec-2-enoyl-CoA | cytosol | 5.3.3.8 | ECIAI39_3149 | -
ECOAH6: 3-hydroxyacyl-CoA dehydratase (3-hydroxytetradecanoyl-CoA) | (S)-3-Hydroxytetradecanoyl-CoA <=> trans-Tetradec-2-enoyl-CoA + H2O | cytosol | 4.2.1.17, 4.2.1.74 | ECIAI39_3149 or ECIAI39_2493 | -
ACOAD1f: Acyl-CoA dehydrogenase (butanoyl-CoA) | Butanoyl-CoA + FAD <=> Crotonoyl-CoA + FADH2 | cytosol | 1.3.3.6, 1.3.8.1, 1.3.8.7 | ECIAI39_0431 | -
ECOAH1: 3-hydroxyacyl-CoA dehydratase (3-hydroxybutanoyl-CoA) | (S)-3-Hydroxybutanoyl-CoA <=> Crotonoyl-CoA + H2O | cytosol | 4.2.1.150, 4.2.1.17, 4.2.1.55 | ECIAI39_3149 or ECIAI39_2493 | -
ACOAD2f: Acyl-CoA dehydrogenase (hexanoyl-CoA) | FAD + Hexanoyl-CoA (n-C6:0CoA) <=> FADH2 + trans-Hex-2-enoyl-CoA | cytosol | 1.3.99.3 | ECIAI39_0431 | -
ECOAH2: 3-hydroxyacyl-CoA dehydratase (3-hydroxyhexanoyl-CoA) | (S)-3-Hydroxyhexanoyl-CoA <=> trans-Hex-2-enoyl-CoA + H2O | cytosol | 4.2.1.17, 4.2.1.74 | ECIAI39_3149 or ECIAI39_2493 | -
ACOAD3f: Acyl-CoA dehydrogenase (octanoyl-CoA) | FAD + Octanoyl-CoA (n-C8:0CoA) <=> FADH2 + trans-Oct-2-enoyl-CoA | cytosol | 1.3.3.6, 1.3.8.7, 1.3.8.8 | ECIAI39_0431 | -
ECOAH3: 3-hydroxyacyl-CoA dehydratase (3-hydroxyoctanoyl-CoA) | (S)-3-Hydroxyoctanoyl-CoA <=> H2O + trans-Oct-2-enoyl-CoA | cytosol | 4.2.1.17, 4.2.1.74 | ECIAI39_3149 or ECIAI39_2493 | -
ACOAD4f: Acyl-CoA dehydrogenase (decanoyl-CoA) | Decanoyl-CoA (n-C10:0CoA) + FAD <=> trans-Dec-2-enoyl-CoA + FADH2 | cytosol | 1.3.99.3 | ECIAI39_0431 | -
ECOAH4: 3-hydroxyacyl-CoA dehydratase (3-hydroxydecanoyl-CoA) | (S)-3-Hydroxydecanoyl-CoA <=> trans-Dec-2-enoyl-CoA + H2O | cytosol | 4.2.1.17, 4.2.1.74 | ECIAI39_3149 or ECIAI39_2493 | -
ACOAD5f: Acyl-CoA dehydrogenase (dodecanoyl-CoA) | FAD + Dodecanoyl-CoA (n-C12:0CoA) <=> FADH2 + trans-Dodec-2-enoyl-CoA | cytosol | 1.3.3.6, 1.3.8.7, 1.3.8.8 | ECIAI39_0431 | -
ECOAH5: 3-hydroxyacyl-CoA dehydratase (3-hydroxydodecanoyl-CoA) | (S)-3-Hydroxydodecanoyl-CoA <=> trans-Dodec-2-enoyl-CoA + H2O | cytosol | 4.2.1.17, 4.2.1.74 | ECIAI39_3149 or ECIAI39_2493 | -
ACOAD8f: Acyl-CoA dehydrogenase (octadecanoyl-CoA) | Stearoyl-CoA (n-C18:0CoA) + FAD <=> trans-Octadec-2-enoyl-CoA + FADH2 | cytosol | - | ECIAI39_0431 | -
CTECOAI8: 3-cis-2-trans-enoyl-CoA isomerase | Octadecenoyl-CoA (n-C18:1CoA) <=> trans-Octadec-2-enoyl-CoA | cytosol | 5.3.3.8 | ECIAI39_3149 | -
ECOAH8: 3-hydroxyacyl-CoA dehydratase (3-hydroxyoctadecanoyl-CoA) | (S)-3-Hydroxyoctadecanoyl-CoA <=> trans-Octadec-2-enoyl-CoA + H2O | cytosol | 4.2.1.134, 4.2.1.17 | ECIAI39_3149 or ECIAI39_2493 | -
CTECOAI7: 3-cis-2-trans-enoyl-CoA isomerase | Hexadecenoyl-CoA (n-C16:1CoA) <=> trans-Hexadec-2-enoyl-CoA | cytosol | 5.3.3.8 | ECIAI39_3149 | -
ACOAD7f: Acyl-CoA dehydrogenase (hexadecanoyl-CoA) | FAD + Palmitoyl-CoA (n-C16:0CoA) <=> FADH2 + trans-Hexadec-2-enoyl-CoA | cytosol | 1.3.3.6, 1.3.8.7, 1.3.8.8 | ECIAI39_0431 | -
ECOAH7: 3-hydroxyacyl-CoA dehydratase (3-hydroxyhexadecanoyl-CoA) | (S)-3-Hydroxyhexadecanoyl-CoA <=> trans-Hexadec-2-enoyl-CoA + H2O | cytosol | 4.2.1.17, 4.2.1.74 | ECIAI39_3149 or ECIAI39_2493 | -
ODECOAI | Octadecenoyl-CoA (n-C18:1CoA) => trans-Octadec-2-enoyl-CoA | cytosol | - | ECIAI39_3149 | -
HDCOAI | Hexadecenoyl-CoA (n-C16:1CoA) => trans-Hexadec-2-enoyl-CoA | cytosol | - | ECIAI39_3149 | -
ACACT1r: Acetyl-CoA C-acetyltransferase | 2 Acetyl-CoA <=> CoA + Acetoacetyl-CoA | cytosol | 2.3.1.9 | ECIAI39_2362 or ECIAI39_2494 or ECIAI39_3150 | -
HACD1: 3-hydroxyacyl-CoA dehydrogenase (acetoacetyl-CoA) | NADH + Acetoacetyl-CoA + H+ <=> (S)-3-Hydroxybutanoyl-CoA + NAD+ | cytosol | 1.1.1.35 | ECIAI39_3149 or ECIAI39_2493 | -
HACD1i: 3-hydroxyacyl-CoA dehydrogenase (acetoacetyl-CoA) | (S)-3-Hydroxybutanoyl-CoA + NAD+ => H+ + NADH + Acetoacetyl-CoA | cytosol | 1.1.1.35 | ECIAI39_3149 or ECIAI39_2493 | -
ACACT2r: Acetyl-CoA C-acyltransferase (butanoyl-CoA) (r) | Acetyl-CoA + Butanoyl-CoA <=> 3-Oxohexanoyl-CoA + CoA | cytosol | 2.3.1.16, 2.3.1.9 | ECIAI39_2494 or ECIAI39_3150 | -
HACD2: 3-hydroxyacyl-CoA dehydrogenase (3-oxohexanoyl-CoA) | NADH + 3-Oxohexanoyl-CoA + H+ <=> (S)-3-Hydroxyhexanoyl-CoA + NAD+ | cytosol | 1.1.1.211, 1.1.1.35 | ECIAI39_3149 or ECIAI39_2493 | -
HACD2i: 3-hydroxyacyl-CoA dehydrogenase (3-oxohexanoyl-CoA) | (S)-3-Hydroxyhexanoyl-CoA + NAD+ => 3-Oxohexanoyl-CoA + NADH + H+ | cytosol | 1.1.1.211, 1.1.1.35 | ECIAI39_3149 or ECIAI39_2493 | -
ACACT3r: Acetyl-CoA C-acyltransferase (hexanoyl-CoA) (r) | Acetyl-CoA + Hexanoyl-CoA (n-C6:0CoA) <=> 3-Oxooctanoyl-CoA + CoA | cytosol | 2.3.1.9 | ECIAI39_2494 or ECIAI39_3150 | -
HACD3: 3-hydroxyacyl-CoA dehydrogenase (3-oxooctanoyl-CoA) | NADH + 3-Oxooctanoyl-CoA + H+ <=> NAD+ + (S)-3-Hydroxyoctanoyl-CoA | cytosol | 1.1.1.211, 1.1.1.35 | ECIAI39_3149 or ECIAI39_2493 | -
HACD3i: 3-hydroxyacyl-CoA dehydrogenase (3-oxooctanoyl-CoA) | NAD+ + (S)-3-Hydroxyoctanoyl-CoA => 3-Oxooctanoyl-CoA + NADH + H+ | cytosol | 1.1.1.211, 1.1.1.35 | ECIAI39_2493 or ECIAI39_3149 | -
ACACT4r: Acetyl-CoA C-acyltransferase (octanoyl-CoA) (r) | Acetyl-CoA + Octanoyl-CoA (n-C8:0CoA) <=> CoA + 3-Oxodecanoyl-CoA | cytosol | 2.3.1.16, 2.3.1.9 | ECIAI39_2494 or ECIAI39_3150 | -
HACD4: 3-hydroxyacyl-CoA dehydrogenase (3-oxodecanoyl-CoA) | NADH + 3-Oxodecanoyl-CoA + H+ <=> (S)-3-Hydroxydecanoyl-CoA + NAD+ | cytosol | 1.1.1.211, 1.1.1.35 | ECIAI39_3149 or ECIAI39_2493 | -
HACD4i: 3-hydroxyacyl-CoA dehydrogenase (3-oxodecanoyl-CoA) | (S)-3-Hydroxydecanoyl-CoA + NAD+ => H+ + NADH + 3-Oxodecanoyl-CoA | cytosol | 1.1.1.211, 1.1.1.35 | ECIAI39_3149 or ECIAI39_2493 | -
ACACT5r: Acetyl-CoA C-acyltransferase (decanoyl-CoA) (r) | Acetyl-CoA + Decanoyl-CoA (n-C10:0CoA) <=> 3-Oxododecanoyl-CoA + CoA | cytosol | 2.3.1.9 | ECIAI39_2494 or ECIAI39_3150 | -
HACD5: 3-hydroxyacyl-CoA dehydrogenase (3-oxododecanoyl-CoA) | 3-Oxododecanoyl-CoA + NADH + H+ <=> NAD+ + (S)-3-Hydroxydodecanoyl-CoA | cytosol | 1.1.1.211, 1.1.1.35 | ECIAI39_3149 or ECIAI39_2493 | -
HACD5i: 3-hydroxyacyl-CoA dehydrogenase (3-oxododecanoyl-CoA) | (S)-3-Hydroxydodecanoyl-CoA + NAD+ => 3-Oxododecanoyl-CoA + H+ + NADH | cytosol | 1.1.1.211, 1.1.1.35 | ECIAI39_3149 or ECIAI39_2493 | -
ACACT6r: Acetyl-CoA C-acyltransferase (dodecanoyl-CoA) (r) | Dodecanoyl-CoA (n-C12:0CoA) + Acetyl-CoA <=> CoA + 3-Oxotetradecanoyl-CoA | cytosol | 2.3.1.16, 2.3.1.9 | ECIAI39_2494 or ECIAI39_3150 | -
HACD6: 3-hydroxyacyl-CoA dehydrogenase (3-oxotetradecanoyl-CoA) | 3-Oxotetradecanoyl-CoA + NADH + H+ <=> (S)-3-Hydroxytetradecanoyl-CoA + NAD+ | cytosol | 1.1.1.211, 1.1.1.35 | ECIAI39_3149 or ECIAI39_2493 | -
HACD6i: 3-hydroxyacyl-CoA dehydrogenase (3-oxotetradecanoyl-CoA) | (S)-3-Hydroxytetradecanoyl-CoA + NAD+ => 3-Oxotetradecanoyl-CoA + H+ + NADH | cytosol | 1.1.1.211, 1.1.1.35 | ECIAI39_3149 or ECIAI39_2493 | -
ACACT7r: Acetyl-CoA C-acyltransferase (tetradecanoyl-CoA) (r) | Tetradecanoyl-CoA (n-C14:0CoA) + Acetyl-CoA <=> 3-Oxohexadecanoyl-CoA + CoA | cytosol | 2.3.1.155, 2.3.1.16, 2.3.1.9 | ECIAI39_2494 or ECIAI39_3150 | -
HACD7: 3-hydroxyacyl-CoA dehydrogenase (3-oxohexadecanoyl-CoA) | NADH + 3-Oxohexadecanoyl-CoA + H+ <=> (S)-3-Hydroxyhexadecanoyl-CoA + NAD+ | cytosol | 1.1.1.211, 1.1.1.35 | ECIAI39_3149 or ECIAI39_2493 | -
HACD7i: 3-hydroxyacyl-CoA dehydrogenase (3-oxohexadecanoyl-CoA) | (S)-3-Hydroxyhexadecanoyl-CoA + NAD+ => NADH + 3-Oxohexadecanoyl-CoA + H+ | cytosol | 1.1.1.211, 1.1.1.35 | ECIAI39_3149 or ECIAI39_2493 | -
ACACT8r: Acetyl-CoA acyltransferase (hexadecanoyl-CoA), (r) | CoA + 3-Oxooctadecanoyl-CoA <=> Palmitoyl-CoA (n-C16:0CoA) + Acetyl-CoA | cytosol | - | ECIAI39_2494 or ECIAI39_3150 | -
ACCOAC: Acetyl-CoA carboxylase | ATP + Acetyl-CoA + Bicarbonate => ADP + H+ + Malonyl-CoA + Phosphate | cytosol | 6.4.1.2 | ECIAI39_0188 and ECIAI39_2465 and ECIAI39_3747 and ECIAI39_3748 | -
MCOATA: Malonyl-CoA-ACP transacylase | Malonyl-CoA + acyl carrier protein <=> Malonyl-[acyl-carrier protein] + CoA | cytosol | 2.3.1.-, 2.3.1.0, 2.3.1.39 | ECIAI39_2067 and ECIAI39_2069 | -
KAS14: Beta-ketoacyl-ACP synthase | Acetyl-ACP + H+ + Malonyl-[acyl-carrier protein] => acyl carrier protein + Acetoacetyl-ACP + CO2 | cytosol | 2.3.1.-, 2.3.1.179, 2.3.1.180 | ECIAI39_2472 or ECIAI39_2066 | -
ACOATA: Acetyl-CoA ACP transacylase | Acetyl-CoA + acyl carrier protein <=> Acetyl-ACP + CoA | cytosol | 2.3.1.-, 2.3.1.179, 2.3.1.180 | ECIAI39_2067 and ECIAI39_2070 | -
KAS15: Beta-ketoacyl-ACP synthase (2) | Malonyl-[acyl-carrier protein] + H+ + Acetyl-CoA => CoA + CO2 + Acetoacetyl-ACP | cytosol | 2.3.1.180 | ECIAI39_2070 | -
MACPD: Malonyl-ACP decarboxylase | Malonyl-[acyl-carrier protein] + H+ => CO2 + Acetyl-ACP | cytosol | 2.3.1, 4.1.1.87 | ECIAI39_2472 | -
HACD8: 3-hydroxyacyl-CoA dehydrogenase (3-oxooctadecanoyl-CoA), peroxisomal | 3-Oxooctadecanoyl-CoA + H+ + NADH <=> (S)-3-Hydroxyoctadecanoyl-CoA + NAD+ | cytosol | 1.1.1.35 | ECIAI39_3149 or ECIAI39_2493 | -
HACD8i: 3-hydroxyacyl-CoA dehydrogenase (3-oxooctadecanoyl-CoA) | (S)-3-Hydroxyoctadecanoyl-CoA + NAD+ => 3-Oxooctadecanoyl-CoA + H+ + NADH | cytosol | 1.1.1.35 | ECIAI39_3149 or ECIAI39_2493 | -

Genes: ECIAI39_2362, ECIAI39_2494, ECIAI39_3150, ECIAI39_0188, ECIAI39_2465, ECIAI39_3747, ECIAI39_3748, ECIAI39_3149, ECIAI39_0431, ECIAI39_2067, ECIAI39_2070, ECIAI39_2493, ECIAI39_2472, ECIAI39_2066, ECIAI39_2069